Biosynthesis of unsaturated fatty acids in Staphylococcus aureus (strain bovine RF122 / ET3-1)
Subsystem of Path2Models BMID000000140216, a genome-scale metabolic model of Staphylococcus aureus (strain bovine RF122 / ET3-1). It holds 6 reactions and 7 genes.
The model assigns no subsystems; reactions are grouped by the KEGG pathway of their KEGG reaction, so a group may be only a fragment of its pathway. Arrows are two-way because the pipeline did not curate directions.

reaction | equation | compartment | EC | gene rule | PMID
R07765 | H(+) + NADH(2-) + (2E)-Octadecenoyl-[acp] <=> Octadecanoyl-[acyl-carrier protein] + NAD(+) | intracellular | 1.3.1.93 | SAB0877 or SAB1837 | -
R07764 | H2O + (2E)-Octadecenoyl-[acp] <=> 3-Hydroxyoctadecanoyl-[acp] | intracellular | 4.2.1.134 | SAB1983c | -
R07763 | H(+) + 3-Oxostearoyl-[acp] + NADPH <=> 3-Hydroxyoctadecanoyl-[acp] + NADP(+) | intracellular | 1.1.1.100 | SAB1095 | -
R07759 | H(+) + 3-oxooctadecanoyl-CoA(4-) + NADPH <=> 3-hydroxyoctadecanoyl-CoA(4-) + NADP(+) | intracellular | 1.1.1.-, 1.1.1.211, 1.1.1.330 | SAB1095 | -
R07762 | CO(2) + 3-Oxostearoyl-[acp] + holo-[acyl-carrier protein] <=> carboxyacetyl-[acyl-carrier protein] + palmitoyl-[acyl-carrier protein] | intracellular | 2.3.1.179, 2.3.1.199, 2.3.1.41 | SAB0849 | -
Palmitoyl-CoA hydrolase | H2O + palmitoyl-CoA <=> H(+) + palmitate + CoA | intracellular | 3.1.2.2, 3.1.2.22 | SAB0173c or SAB0525 | -

Genes: SAB0877, SAB1837, SAB1983c, SAB0849, SAB1095, SAB0173c, SAB0525